Streptomyces coelicolor A3(2) (jmcamza/biotech-strains-gems): PHAs Metabolism
Organism: Streptomyces coelicolor
4 reactions.
The model file names no subsystems; reactions are grouped by the subsystem or pathway that their identifiers have in BiGG, VMH, KEGG or MetaCyc, so a group may be only a fragment of its pathway.

1. 3 Hydroxyacyl ACPCoA Transacylase
   (R)-3-Hydroxytetradecanoyl-[acyl-carrier protein] + CoA ⇌ Acyl carrier protein + (R)-3-hydroxytetradecanoyl-coa  (cytosol)

2. 3 Hydroxyacyl ACPCoA Transacylase
   (R)-3-Hydroxyoctanoyl-[acyl-carrier protein] + CoA ⇌ Acyl carrier protein + (R)-Hydroxyoctanoyl-CoA  (cytosol)

3. 3R  3 Hydroxyacyl CoANADP oxidoreductase, EC 1.1.1.36
   3-Oxooctanoyl-CoA + H+ + NADPH ⇌ NADP+ + (R)-Hydroxyoctanoyl-CoA  (cytosol)

4. 3R  3 Hydroxyacyl CoANADP oxidoreductase, EC 1.1.1.36
   3-Oxotetradecanoyl-CoA + H+ + NADPH ⇌ NADP+ + (R)-3-hydroxytetradecanoyl-coa  (cytosol)